# Nucleotide excision repair - Lactiplantibacillus plantarum ZJ316
KEGG pathway lpt03420
Organism: Lactiplantibacillus plantarum ZJ316 (Prokaryotes > Bacteria > Bacilli > Lactiplantibacillus)
Derived from the reference map by orthology, which does not show that the pathway is active here.
Class: Genetic Information Processing > Replication and repair

Genes:
* mfd (zj316_0685): Transcription-repair coupling factor [K03723; EC 5.6.2.4]
* uvrA (zj316_0833): UvrABC system protein A [K03701]
* uvrA3 (zj316_2777): Excinuclease ABC, subunit A [K03701]
* uvrB (zj316_0832): UvrABC system protein B [K03702]
* uvrC (zj316_2112): UvrABC system protein C [K03703]
* pcrA (zj316_1173): ATP-dependent DNA helicase PcrA [K03657; EC 5.6.2.4]
* zj316_0948: DNA helicase [K03657; EC 5.6.2.4]
* polA (zj316_1516): DNA polymerase [K02335; EC 2.7.7.7]
* ligA (zj316_1174): DNA ligase [K01972; EC 6.5.1.2]
* zj316_0503: DNA helicase [K10844; EC 5.6.2.3]
